Tyrosine, Tryptophan, and Phenylalanine Metabolism in an organism or community that the file does not name
Subsystem of GCF_020709315.1 (pascalaldo/bigg_models_data), a genome-scale metabolic model of an organism or community that the file does not name. It holds 19 reactions and 23 genes.
The model file names no subsystems; reactions are grouped by the subsystem or pathway that their identifiers have in BiGG, VMH, KEGG or MetaCyc, so a group may be only a fragment of its pathway.

1. 3-deoxy-D-arabino-heptulosonate 7-phosphate synthetase (DDPA), EC 2.5.1.54
   D-Erythrose 4-phosphate + H2O + Phosphoenolpyruvate -> 2-Dehydro-3-deoxy-D-arabino-heptonate 7-phosphate + Phosphate  (cytosol)
   Genes: CLOINNGCF_020709315_18165

2. 3-dehydroquinate synthase (DHQS), EC 4.2.3.4
   2-Dehydro-3-deoxy-D-arabino-heptonate 7-phosphate -> 3-Dehydroquinate + Phosphate  (cytosol)
   Genes: CLOINNGCF_020709315_02930

3. 3-dehydroquinate dehydratase, irreversible (DHQTi), EC 4.2.1.10
   3-Dehydroquinate -> 3-Dehydroshikimate + H2O  (cytosol)
   Genes: CLOINNGCF_020709315_13835 or CLOINNGCF_020709315_17140 or CLOINNGCF_020709315_18210

4. Shikimate dehydrogenase (SHK3Dr), EC 1.1.1.25, 1.1.1.282
   3-Dehydroshikimate + H+ + NADPH <-> NADP+ + Shikimate  (cytosol)
   Genes: CLOINNGCF_020709315_18170 or CLOINNGCF_020709315_18185

5. Shikimate kinase (SHKK), EC 2.7.1.71
   ATP + Shikimate -> ADP + H+ + Shikimate 5-phosphate  (cytosol)

6. 3-phosphoshikimate 1-carboxyvinyltransferase (PSCVT), EC 2.5.1.19
   Phosphoenolpyruvate + Shikimate 5-phosphate <-> 5-O-(1-Carboxyvinyl)-3-phosphoshikimate + Phosphate  (cytosol)
   Genes: CLOINNGCF_020709315_02945

7. Chorismate synthase (CHORS), EC 4.2.3.5
   5-O-(1-Carboxyvinyl)-3-phosphoshikimate -> Chorismate + Phosphate  (cytosol)
   Genes: CLOINNGCF_020709315_02935

8. Anthranilate synthase (ANS), EC 4.1.3.27
   Chorismate + L-Glutamine -> Anthranilate + L-Glutamate + H+ + Pyruvate  (cytosol)
   Genes: CLOINNGCF_020709315_14895 or (CLOINNGCF_020709315_14890 and CLOINNGCF_020709315_14895)

9. Anthranilate phosphoribosyltransferase (ANPRT), EC 2.4.2.18
   Anthranilate + 5-Phospho-alpha-D-ribose 1-diphosphate -> Diphosphate + N-(5-Phospho-D-ribosyl)anthranilate  (cytosol)
   Genes: CLOINNGCF_020709315_14895 or CLOINNGCF_020709315_14900

10. Phosphoribosylanthranilate isomerase (irreversible) (PRAIi), EC 5.3.1.24
   N-(5-Phospho-D-ribosyl)anthranilate -> 1-(2-Carboxyphenylamino)-1-deoxy-D-ribulose 5-phosphate  (cytosol)
   Genes: CLOINNGCF_020709315_14910

11. Indole-3-glycerol-phosphate synthase (IGPS), EC 4.1.1.48
   1-(2-Carboxyphenylamino)-1-deoxy-D-ribulose 5-phosphate + H+ -> C'-(3-Indolyl)-glycerol 3-phosphate + CO2 + H2O  (cytosol)
   Genes: CLOINNGCF_020709315_14905

12. Tryptophan synthase (indoleglycerol phosphate) (TRPS1), EC 4.2.1.20
   C'-(3-Indolyl)-glycerol 3-phosphate + L-Serine -> Glyceraldehyde 3-phosphate + H2O + L-Tryptophan  (cytosol)
   Genes: CLOINNGCF_020709315_14915 or (CLOINNGCF_020709315_14915 and CLOINNGCF_020709315_14920)

13. Tryptophan synthase (indoleglycerol phosphate) (TRPS3), EC 4.1.2.8, 4.2.1.20
   C'-(3-Indolyl)-glycerol 3-phosphate -> Glyceraldehyde 3-phosphate + Indole  (cytosol)
   Genes: CLOINNGCF_020709315_14915 or CLOINNGCF_020709315_14920

14. Tryptophan synthase (indole) (TRPS2), EC 4.2.1.122, 4.2.1.20
   Indole + L-Serine -> H2O + L-Tryptophan  (cytosol)
   Genes: CLOINNGCF_020709315_14915

15. Phenylalanine transaminase (PHETA1), EC 2.6.1.1, 2.6.1.5, 2.6.1.57, 2.6.1.9
   2-Oxoglutarate + L-Phenylalanine <-> L-Glutamate + Phenylpyruvate  (cytosol)
   Genes: CLOINNGCF_020709315_00850 or CLOINNGCF_020709315_02225 or CLOINNGCF_020709315_02235 or CLOINNGCF_020709315_11850

16. Tyrosine transaminase (TYRTA), EC 2.6.1.1, 2.6.1.5, 2.6.1.57, 2.6.1.9
   2-Oxoglutarate + L-Tyrosine <-> 3-(4-Hydroxyphenyl)pyruvate + L-Glutamate  (cytosol)
   Genes: CLOINNGCF_020709315_00850 or CLOINNGCF_020709315_02225 or CLOINNGCF_020709315_02235 or CLOINNGCF_020709315_11850

17. Chorismate mutase (CHORM), EC 5.4.99.5
   Chorismate -> Prephenate  (cytosol)
   Genes: CLOINNGCF_020709315_02925 or CLOINNGCF_020709315_11170 or CLOINNGCF_020709315_18165

18. Prephenate dehydrogenase (PPND), EC 1.3.1.12
   NAD+ + Prephenate -> 3-(4-Hydroxyphenyl)pyruvate + CO2 + NADH  (cytosol)
   Genes: CLOINNGCF_020709315_02950

19. Prephenate dehydratase (PPNDH), EC 4.2.1.51, 4.2.1.91
   H+ + Prephenate -> CO2 + H2O + Phenylpyruvate  (cytosol)
   Genes: CLOINNGCF_020709315_02925

Genes: CLOINNGCF_020709315_14895, CLOINNGCF_020709315_14900, CLOINNGCF_020709315_14890, CLOINNGCF_020709315_02925, CLOINNGCF_020709315_11170, CLOINNGCF_020709315_18165, CLOINNGCF_020709315_02935, CLOINNGCF_020709315_02930, CLOINNGCF_020709315_13835, CLOINNGCF_020709315_17140, CLOINNGCF_020709315_18210, CLOINNGCF_020709315_14905, CLOINNGCF_020709315_00850, CLOINNGCF_020709315_02225, CLOINNGCF_020709315_02235, CLOINNGCF_020709315_11850, CLOINNGCF_020709315_02950, CLOINNGCF_020709315_14910, CLOINNGCF_020709315_02945, CLOINNGCF_020709315_18170, CLOINNGCF_020709315_18185, CLOINNGCF_020709315_14915, CLOINNGCF_020709315_14920